Pyrimidine catabolism in Prevotella denticola DSM20614
Subsystem of AGORA 1.03 Prevotella denticola DSM20614, a genome-scale metabolic model of Prevotella denticola DSM20614. It holds 10 reactions and 9 genes.

1. DCMP Deaminase (DCMPDA), EC 3.5.4.12
   dCMP + Water + proton <-> dUMP + Ammonium  (cytosol)
   Genes: g.207238.CDS.2330

2. 5-Nucleotidase (dUMP) (NTD1), EC 3.1.3.5, 3.1.3.89
   dUMP + Water -> Deoxyuridine + hydrogenphosphate  (cytosol)
   Genes: (g.207238.CDS.334 or g.207238.CDS.2229 or g.207238.CDS.420) or g.207238.CDS.1810

3. dCTP aminohydrolase (dUMP-forming) (DCTPAH)
   dCTP + 2 Water -> dUMP + Ammonium + Diphosphate  (cytosol)
   Genes: g.207238.CDS.1705

4. DUTP Diphosphatase (DUTPDP), EC 3.6.1.-, 3.6.1.23, 3.6.1.9
   dUTP + Water -> dUMP + proton + Diphosphate  (cytosol)
   Genes: g.207238.CDS.1589 or g.207238.CDS.814

5. 5-Nucleotidase (UMP) (NTD2), EC 3.1.3.5
   Water + UMP -> hydrogenphosphate + Uridine  (cytosol)
   Genes: g.207238.CDS.2229 or g.207238.CDS.334 or g.207238.CDS.420

6. 5-Nucleotidase (dCMP) (NTD3), EC 3.1.3.5, 3.1.3.89
   dCMP + Water -> Deoxycytidine + hydrogenphosphate  (cytosol)
   Genes: g.207238.CDS.420 or g.207238.CDS.334 or g.207238.CDS.2229

7. Deoxycytidine Deaminase (DCYTD), EC 3.5.4.5
   Deoxycytidine + Water + proton -> Deoxyuridine + Ammonium  (cytosol)
   Genes: g.207238.CDS.1705 or g.207238.CDS.2501

8. 5-Nucleotidase (CMP) (NTD4), EC 3.1.3.5, 3.1.3.91
   CMP + Water -> Cytidine + hydrogenphosphate  (cytosol)
   Genes: g.207238.CDS.420 or g.207238.CDS.334 or g.207238.CDS.2229

9. Cytidine Deaminase (CYTD), EC 3.5.4.5
   Cytidine + Water + proton -> Ammonium + Uridine  (cytosol)
   Genes: g.207238.CDS.1705 or g.207238.CDS.2501

10. 5-Nucleotidase (dTMP) (NTD5), EC 3.1.3.35, 3.1.3.5, 3.1.3.89
   dTMP + Water -> hydrogenphosphate + Thymidine  (cytosol)
   Genes: g.207238.CDS.334 or g.207238.CDS.2229 or g.207238.CDS.420

Genes: g.207238.CDS.1705, g.207238.CDS.2501, g.207238.CDS.2330, g.207238.CDS.1589, g.207238.CDS.814, g.207238.CDS.334, g.207238.CDS.2229, g.207238.CDS.420, g.207238.CDS.1810